Listeria_innocua_Clip11262_SEED_model (yw595/SEED): Glycolate, glyoxylate interconversions
Organism: Listeria innocua Clip11262
4 reactions and 1 gene.

1. D-Glycerate:NADP+ 2-oxidoreductase, EC 1.1.1.26
   NAD + Glycerate <-> NADH + H+ + Hydroxypyruvate  (cytosol)
   Genes: peg.69

2. D-Glycerate:NADP+ 2-oxidoreductase, EC 1.1.1.79
   NADP + Glycerate <-> NADPH + H+ + Hydroxypyruvate  (cytosol)
   Genes: peg.69

3. Glycolate:NAD+ oxidoreductase, EC 1.1.1.26
   NAD + Glycolate <-> NADH + Glyoxalate + H+  (cytosol)
   Genes: peg.69

4. Glycolate:NADP+ oxidoreductase, EC 1.1.1.79
   NADP + Glycolate <-> NADPH + Glyoxalate + H+  (cytosol)
   Genes: peg.69